A KEGG organism pathway
Organism: Leucobacter allii (Prokaryotes > Bacteria > Actinomycetota > Leucobacter) (part 1 of 6)
Derived from the reference map by orthology, which does not show that the pathway is active here.

Reaction sequence 1
1. Acetyl-CoA + Oxaloacetate <=> Citrate. Citrate + CoA <=> Acetyl-CoA + H2O + Oxaloacetate (R00351, EC 2.3.3.1, 2.3.3.5). Catalysed by citrate synthase: MUN78_05405; 2-methylcitrate synthase: MUN78_05350.
2. Citrate <=> Isocitrate. Citrate <=> cis-Aconitate + H2O (R01325, EC 4.2.1.3). Catalysed by aconitate hydratase A / 2-methylisocitrate dehydratase: acnA (MUN78_07260). Then: Isocitrate <=> cis-Aconitate + H2O (R01900, EC 4.2.1.3). Catalysed by aconitate hydratase A / 2-methylisocitrate dehydratase: acnA. Alternatively: Citrate <=> Isocitrate (R01324, EC 4.2.1.3). Catalysed by aconitate hydratase A / 2-methylisocitrate dehydratase: acnA.
3. Isocitrate <=> 2-Oxoglutarate. Isocitrate + NADP+ <=> Oxalosuccinate + NADPH + H+ (R01899, EC 1.1.1.42). Catalysed by isocitrate dehydrogenase: MUN78_12915. Then: Oxalosuccinate <=> 2-Oxoglutarate + CO2 (R00268, EC 1.1.1.42). Catalysed by isocitrate dehydrogenase: MUN78_12915. Alternatively: Isocitrate + NADP+ <=> 2-Oxoglutarate + CO2 + NADPH + H+ (R00267, EC 1.1.1.42). Catalysed by isocitrate dehydrogenase: MUN78_12915.
4. 2-Oxoglutarate + Enzyme N6-(lipoyl)lysine => [Dihydrolipoyllysine-residue succinyltransferase] S-succinyldihydrolipoyllysine. 2-Oxoglutarate + Thiamin diphosphate <=> 3-Carboxy-1-hydroxypropyl-ThPP + CO2 (R00621, EC 1.2.4.2). Catalysed by multifunctional 2-oxoglutarate metabolism enzyme: MUN78_04210. Then: 3-Carboxy-1-hydroxypropyl-ThPP + Enzyme N6-(lipoyl)lysine <=> [Dihydrolipoyllysine-residue succinyltransferase] S-succinyldihydrolipoyllysine + Thiamin diphosphate (R03316, EC 1.2.4.2). Catalysed by multifunctional 2-oxoglutarate metabolism enzyme: MUN78_04210. Alternatively: 2-Oxoglutarate + Enzyme N6-(lipoyl)lysine <=> [Dihydrolipoyllysine-residue succinyltransferase] S-succinyldihydrolipoyllysine + CO2 (R01700, EC 1.2.4.2). Catalysed by multifunctional 2-oxoglutarate metabolism enzyme: MUN78_04210.
5. [Dihydrolipoyllysine-residue succinyltransferase] S-succinyldihydrolipoyllysine => Succinyl-CoA + Enzyme N6-(dihydrolipoyl)lysine. Succinyl-CoA + Enzyme N6-(dihydrolipoyl)lysine <=> CoA + [Dihydrolipoyllysine-residue succinyltransferase] S-succinyldihydrolipoyllysine (R02570, EC 2.3.1.61). Catalysed by multifunctional 2-oxoglutarate metabolism enzyme: MUN78_04210.
6. Enzyme N6-(dihydrolipoyl)lysine <=> Enzyme N6-(lipoyl)lysine. Enzyme N6-(dihydrolipoyl)lysine + NAD+ <=> Enzyme N6-(lipoyl)lysine + NADH + H+ (R07618, EC 1.8.1.4). Catalysed by dihydrolipoyl dehydrogenase: lpdA (MUN78_07325).
7. Succinyl-CoA <=> Succinate. ATP + Succinate + CoA <=> ADP + Orthophosphate + Succinyl-CoA (R00405, EC 6.2.1.5). Catalysed by succinyl-CoA synthetase alpha subunit: sucD (MUN78_03975); succinyl-CoA synthetase beta subunit: sucC (MUN78_03970).
8. Succinate <=> Fumarate. Quinone + Succinate <=> Hydroquinone + Fumarate (R02164, EC 1.3.5.1). Catalysed by succinate dehydrogenase flavoprotein subunit: sdhA (MUN78_01665), MUN78_10765; succinate dehydrogenase iron-sulfur subunit: MUN78_01670; succinate dehydrogenase cytochrome b subunit: sdhC (MUN78_01655); succinate dehydrogenase membrane anchor subunit: MUN78_01660.
9. Fumarate <=> (S)-Malate. (S)-Malate <=> Fumarate + H2O (R01082, EC 4.2.1.2). Catalysed by fumarate hydratase, class II: MUN78_11110.
10. (S)-Malate <=> Oxaloacetate. (S)-Malate + NAD+ <=> Oxaloacetate + NADH + H+ (R00342, EC 1.1.1.37). Catalysed by malate dehydrogenase: MUN78_09100. Alternatively: (S)-Malate + Quinone <=> Oxaloacetate + Hydroquinone (R00361, EC 1.1.5.4). Catalysed by malate dehydrogenase (quinone): mqo (MUN78_02630).

Reaction sequence 2
1. beta-D-Glucose 6-phosphate <=> D-Glucono-1,5-lactone 6-phosphate. beta-D-Glucose 6-phosphate + NADP+ <=> D-Glucono-1,5-lactone 6-phosphate + NADPH + H+ (R02736, EC 1.1.1.363, 1.1.1.49). Catalysed by glucose-6-phosphate 1-dehydrogenase: zwf (MUN78_06570). Alternatively: beta-D-Glucose 6-phosphate + NAD+ <=> D-Glucono-1,5-lactone 6-phosphate + NADH + H+ (R10907, EC 1.1.1.363). Catalysed by glucose-6-phosphate 1-dehydrogenase: zwf.
2. D-Glucono-1,5-lactone 6-phosphate <=> 6-Phospho-D-gluconate. D-Glucono-1,5-lactone 6-phosphate + H2O <=> 6-Phospho-D-gluconate (R02035, EC 3.1.1.31). Catalysed by 6-phosphogluconolactonase: pgl (MUN78_06555).
3. 6-Phospho-D-gluconate <=> D-Ribulose 5-phosphate. 6-Phospho-D-gluconate + NADP+ <=> D-Ribulose 5-phosphate + CO2 + NADPH + H+ (R01528, EC 1.1.1.44). Catalysed by 6-phosphogluconate dehydrogenase: gndA (MUN78_06560). Alternatively: 6-Phospho-D-gluconate + NAD+ <=> D-Ribulose 5-phosphate + CO2 + NADH + H+ (R10221, EC 1.1.1.343). Catalysed by 6-phosphogluconate dehydrogenase: gndA.
4. D-Ribulose 5-phosphate <=> D-Xylulose 5-phosphate (R01529, EC 5.1.3.1). Catalysed by ribulose-phosphate 3-epimerase: rpe (MUN78_05970).
5. From the product of step 3: D-Ribulose 5-phosphate <=> D-Ribose 5-phosphate. D-Ribose 5-phosphate <=> D-Ribulose 5-phosphate (R01056, EC 5.3.1.6). Catalysed by ribose 5-phosphate isomerase B: MUN78_08420.
6. D-Ribose 5-phosphate + D-Xylulose 5-phosphate <=> Sedoheptulose 7-phosphate + D-Glyceraldehyde 3-phosphate. Sedoheptulose 7-phosphate + D-Glyceraldehyde 3-phosphate <=> D-Ribose 5-phosphate + D-Xylulose 5-phosphate (R01641, EC 2.2.1.1). Catalysed by transketolase: MUN78_00660, MUN78_00665, MUN78_03155, MUN78_03160, MUN78_03255, MUN78_03260, tkt (MUN78_06610).
7. Sedoheptulose 7-phosphate + D-Glyceraldehyde 3-phosphate <=> D-Erythrose 4-phosphate + D-Fructose 6-phosphate (R08575, EC 2.2.1.2). Catalysed by transaldolase: tal (MUN78_06615).
8. D-Erythrose 4-phosphate + D-Xylulose 5-phosphate <=> D-Fructose 6-phosphate + D-Glyceraldehyde 3-phosphate. D-Fructose 6-phosphate + D-Glyceraldehyde 3-phosphate <=> D-Erythrose 4-phosphate + D-Xylulose 5-phosphate (R01067, EC 2.2.1.1). Catalysed by transketolase: MUN78_00660, MUN78_00665, MUN78_03155, MUN78_03160, MUN78_03255, MUN78_03260, tkt.
9. D-Fructose 6-phosphate <=> alpha-D-Glucose 6-phosphate. alpha-D-Glucose 6-phosphate <=> D-Fructose 6-phosphate (R13199, EC 5.3.1.9). Catalysed by glucose-6-phosphate isomerase: MUN78_06620; glucose-6-phosphate isomerase, archaeal: MUN78_03285.
10. alpha-D-Glucose 6-phosphate <=> beta-D-Glucose 6-phosphate (R02739, EC 5.3.1.9). Catalysed by glucose-6-phosphate isomerase: MUN78_06620; glucose-6-phosphate isomerase, archaeal: MUN78_03285.

Reaction sequence 3
1. Pyruvate <=> (S)-2-Acetolactate. (S)-2-Acetolactate + CO2 <=> 2 Pyruvate (R00226, EC 2.2.1.6). Catalysed by acetolactate synthase I/II/III large subunit: MUN78_00800, MUN78_04965, MUN78_11530; acetolactate synthase I/III small subunit: ilvN (MUN78_04970).
2. (S)-2-Acetolactate <=> 3-Hydroxy-3-methyl-2-oxobutanoic acid (R05071, EC 1.1.1.86). Catalysed by ketol-acid reductoisomerase: ilvC (MUN78_04975).
3. 3-Hydroxy-3-methyl-2-oxobutanoic acid => (R)-2,3-Dihydroxy-3-methylbutanoate. (R)-2,3-Dihydroxy-3-methylbutanoate + NADP+ <=> 3-Hydroxy-3-methyl-2-oxobutanoic acid + NADPH + H+ (R04440, EC 1.1.1.86). Catalysed by ketol-acid reductoisomerase: ilvC.
  Alternative to steps 2-3: (S)-2-Acetolactate => (R)-2,3-Dihydroxy-3-methylbutanoate. (R)-2,3-Dihydroxy-3-methylbutanoate + NADP+ <=> (S)-2-Acetolactate + NADPH + H+ (R04439, EC 1.1.1.86). Catalysed by ketol-acid reductoisomerase: ilvC.
4. (R)-2,3-Dihydroxy-3-methylbutanoate <=> 3-Methyl-2-oxobutanoic acid. (R)-2,3-Dihydroxy-3-methylbutanoate <=> 3-Methyl-2-oxobutanoic acid + H2O (R04441, EC 4.2.1.9). Catalysed by dihydroxy-acid dehydratase: ilvD (MUN78_04960).
5. 3-Methyl-2-oxobutanoic acid <=> L-Valine. L-Valine + 2-Oxoglutarate <=> 3-Methyl-2-oxobutanoic acid + L-Glutamate (R01214, EC 2.6.1.42). Catalysed by branched-chain amino acid aminotransferase: MUN78_05595.
6. New starting compound: 2-Oxobutanoate <=> (S)-2-Aceto-2-hydroxybutanoate. Pyruvate + 2-Oxobutanoate <=> (S)-2-Aceto-2-hydroxybutanoate + CO2 (R08648, EC 2.2.1.6). Catalysed by acetolactate synthase I/II/III large subunit: MUN78_00800, MUN78_04965, MUN78_11530; acetolactate synthase I/III small subunit: ilvN.
7. (S)-2-Aceto-2-hydroxybutanoate <=> (R)-3-Hydroxy-3-methyl-2-oxopentanoate (R05069, EC 1.1.1.86). Catalysed by ketol-acid reductoisomerase: ilvC.
8. (R)-3-Hydroxy-3-methyl-2-oxopentanoate => (R)-2,3-Dihydroxy-3-methylpentanoate. (R)-2,3-Dihydroxy-3-methylpentanoate + NADP+ <=> (R)-3-Hydroxy-3-methyl-2-oxopentanoate + NADPH + H+ (R05068, EC 1.1.1.86). Catalysed by ketol-acid reductoisomerase: ilvC.
9. (R)-2,3-Dihydroxy-3-methylpentanoate <=> (S)-3-Methyl-2-oxopentanoic acid. (R)-2,3-Dihydroxy-3-methylpentanoate <=> (S)-3-Methyl-2-oxopentanoic acid + H2O (R05070, EC 4.2.1.9). Catalysed by dihydroxy-acid dehydratase: ilvD.
10. (S)-3-Methyl-2-oxopentanoic acid <=> L-Isoleucine. L-Isoleucine + 2-Oxoglutarate <=> (S)-3-Methyl-2-oxopentanoic acid + L-Glutamate (R02199, EC 2.6.1.42). Catalysed by branched-chain amino acid aminotransferase: MUN78_05595.

Reaction sequence 4
1. 5-Phospho-alpha-D-ribose 1-diphosphate + L-Glutamine <=> 5-Phosphoribosylamine. 5-Phosphoribosylamine + Diphosphate + L-Glutamate <=> L-Glutamine + 5-Phospho-alpha-D-ribose 1-diphosphate + H2O (R01072, EC 2.4.2.14). Catalysed by amidophosphoribosyltransferase: purF (MUN78_12545).
2. 5-Phosphoribosylamine <=> 5'-Phosphoribosylglycinamide. ATP + 5-Phosphoribosylamine + Glycine <=> ADP + Orthophosphate + 5'-Phosphoribosylglycinamide (R04144, EC 6.3.4.13). Catalysed by phosphoribosylamine---glycine ligase: purD (MUN78_12575).
3. 5'-Phosphoribosylglycinamide <=> 5'-Phosphoribosyl-N-formylglycinamide. 10-Formyltetrahydrofolate + 5'-Phosphoribosylglycinamide <=> Tetrahydrofolate + 5'-Phosphoribosyl-N-formylglycinamide (R04325, EC 2.1.2.2). Catalysed by phosphoribosylglycinamide formyltransferase 1: purN (MUN78_04050).
4. 5'-Phosphoribosyl-N-formylglycinamide <=> 2-(Formamido)-N1-(5'-phosphoribosyl)acetamidine. ATP + 5'-Phosphoribosyl-N-formylglycinamide + L-Glutamine + H2O <=> ADP + Orthophosphate + 2-(Formamido)-N1-(5'-phosphoribosyl)acetamidine + L-Glutamate (R04463, EC 6.3.5.3). Catalysed by phosphoribosylformylglycinamidine synthase subunit PurS: purS (MUN78_12595); phosphoribosylformylglycinamidine synthase subunit PurQ / glutaminase: purQ (MUN78_12600); phosphoribosylformylglycinamidine synthase subunit PurL: purL (MUN78_12655).
5. 2-(Formamido)-N1-(5'-phosphoribosyl)acetamidine <=> Aminoimidazole ribotide. ATP + 2-(Formamido)-N1-(5'-phosphoribosyl)acetamidine <=> ADP + Orthophosphate + Aminoimidazole ribotide (R04208, EC 6.3.3.1). Catalysed by phosphoribosylformylglycinamidine cyclo-ligase: purM (MUN78_12540).
6. Aminoimidazole ribotide <=> 5-Carboxyamino-1-(5-phospho-D-ribosyl)imidazole. ATP + Aminoimidazole ribotide + HCO3- <=> ADP + Orthophosphate + 5-Carboxyamino-1-(5-phospho-D-ribosyl)imidazole (R07404, EC 6.3.4.18). Catalysed by 5-(carboxyamino)imidazole ribonucleotide synthase: MUN78_02190.
7. 5-Carboxyamino-1-(5-phospho-D-ribosyl)imidazole <=> 1-(5-Phospho-D-ribosyl)-5-amino-4-imidazolecarboxylate (R07405, EC 5.4.99.18). Catalysed by 5-(carboxyamino)imidazole ribonucleotide mutase: purE (MUN78_02195).
8. 1-(5-Phospho-D-ribosyl)-5-amino-4-imidazolecarboxylate <=> 1-(5'-Phosphoribosyl)-5-amino-4-(N-succinocarboxamide)-imidazole. ATP + 1-(5-Phospho-D-ribosyl)-5-amino-4-imidazolecarboxylate + L-Aspartate <=> ADP + Orthophosphate + 1-(5'-Phosphoribosyl)-5-amino-4-(N-succinocarboxamide)-imidazole (R04591, EC 6.3.2.6). Catalysed by phosphoribosylaminoimidazole-succinocarboxamide synthase: MUN78_12585.
9. 1-(5'-Phosphoribosyl)-5-amino-4-(N-succinocarboxamide)-imidazole <=> 1-(5'-Phosphoribosyl)-5-amino-4-imidazolecarboxamide. 1-(5'-Phosphoribosyl)-5-amino-4-(N-succinocarboxamide)-imidazole <=> Fumarate + 1-(5'-Phosphoribosyl)-5-amino-4-imidazolecarboxamide (R04559, EC 4.3.2.2). Catalysed by adenylosuccinate lyase: purB (MUN78_15735).
10. 1-(5'-Phosphoribosyl)-5-amino-4-imidazolecarboxamide <=> 1-(5'-Phosphoribosyl)-5-formamido-4-imidazolecarboxamide. 10-Formyltetrahydrofolate + 1-(5'-Phosphoribosyl)-5-amino-4-imidazolecarboxamide <=> Tetrahydrofolate + 1-(5'-Phosphoribosyl)-5-formamido-4-imidazolecarboxamide (R04560, EC 2.1.2.3). Catalysed by phosphoribosylaminoimidazolecarboxamide formyltransferase / IMP cyclohydrolase: purH (MUN78_04055).
11. 1-(5'-Phosphoribosyl)-5-formamido-4-imidazolecarboxamide <=> IMP. IMP + H2O <=> 1-(5'-Phosphoribosyl)-5-formamido-4-imidazolecarboxamide (R01127, EC 3.5.4.10). Catalysed by phosphoribosylaminoimidazolecarboxamide formyltransferase / IMP cyclohydrolase: purH.

Reaction sequence 5
1. 5-Phospho-alpha-D-ribose 1-diphosphate <=> 1-(5-Phospho-D-ribosyl)-ATP. 1-(5-Phospho-D-ribosyl)-ATP + Diphosphate <=> ATP + 5-Phospho-alpha-D-ribose 1-diphosphate (R01071, EC 2.4.2.17). Catalysed by ATP phosphoribosyltransferase: hisG (MUN78_05980).
2. 1-(5-Phospho-D-ribosyl)-ATP <=> Phosphoribosyl-AMP. 1-(5-Phospho-D-ribosyl)-ATP + H2O <=> Phosphoribosyl-AMP + Diphosphate (R04035, EC 3.6.1.31). Catalysed by phosphoribosyl-ATP pyrophosphohydrolase: MUN78_05975.
3. Phosphoribosyl-AMP <=> 5-(5-Phospho-D-ribosylaminoformimino)-1-(5-phosphoribosyl)-imidazole-4-carboxamide. Phosphoribosyl-AMP + H2O <=> 5-(5-Phospho-D-ribosylaminoformimino)-1-(5-phosphoribosyl)-imidazole-4-carboxamide (R04037, EC 3.5.4.19). Catalysed by phosphoribosyl-AMP cyclohydrolase: hisI (MUN78_05990).
4. 5-(5-Phospho-D-ribosylaminoformimino)-1-(5-phosphoribosyl)-imidazole-4-carboxamide <=> N-(5'-Phospho-D-1'-ribulosylformimino)-5-amino-1-(5''-phospho-D-ribosyl)-4-imidazolecarboxamide (R04640, EC 5.3.1.16). Catalysed by phosphoribosyl isomerase A: priA (MUN78_05240).
5. N-(5'-Phospho-D-1'-ribulosylformimino)-5-amino-1-(5''-phospho-D-ribosyl)-4-imidazolecarboxamide <=> D-erythro-1-(Imidazol-4-yl)glycerol 3-phosphate. N-(5'-Phospho-D-1'-ribulosylformimino)-5-amino-1-(5''-phospho-D-ribosyl)-4-imidazolecarboxamide + L-Glutamine <=> D-erythro-1-(Imidazol-4-yl)glycerol 3-phosphate + 1-(5'-Phosphoribosyl)-5-amino-4-imidazolecarboxamide + L-Glutamate (R04558, EC 4.3.2.10). Catalysed by imidazole glycerol-phosphate synthase subunit HisF: hisF (MUN78_05985); imidazole glycerol-phosphate synthase subunit HisH: hisH (MUN78_05235).
6. D-erythro-1-(Imidazol-4-yl)glycerol 3-phosphate <=> 3-(Imidazol-4-yl)-2-oxopropyl phosphate. D-erythro-1-(Imidazol-4-yl)glycerol 3-phosphate <=> 3-(Imidazol-4-yl)-2-oxopropyl phosphate + H2O (R03457, EC 4.2.1.19). Catalysed by imidazoleglycerol-phosphate dehydratase: hisB (MUN78_05230).
7. 3-(Imidazol-4-yl)-2-oxopropyl phosphate <=> L-Histidinol phosphate. L-Histidinol phosphate + 2-Oxoglutarate <=> 3-(Imidazol-4-yl)-2-oxopropyl phosphate + L-Glutamate (R03243, EC 2.6.1.9). Catalysed by histidinol-phosphate aminotransferase: MUN78_05225, MUN78_15750.
8. L-Histidinol phosphate <=> L-Histidinol. L-Histidinol phosphate + H2O <=> L-Histidinol + Orthophosphate (R03013, EC 3.1.3.15). Catalysed by histidinol-phosphatase: MUN78_04940.
9. L-Histidinol <=> L-Histidinal. L-Histidinol + NAD+ <=> L-Histidinal + NADH + H+ (R03012, EC 1.1.1.23). Catalysed by histidinol dehydrogenase: hisD (MUN78_06385).
10. L-Histidinal <=> L-Histidine. L-Histidinal + H2O + NAD+ <=> L-Histidine + NADH + H+ (R01163, EC 1.1.1.23). Catalysed by histidinol dehydrogenase: hisD.

Reaction sequence 6
1. alpha-D-Glucose <=> alpha-D-Glucose 6-phosphate. ATP + alpha-D-Glucose <=> ADP + alpha-D-Glucose 6-phosphate (R01786, EC 2.7.1.2). Catalysed by glucokinase: MUN78_12920.
2. alpha-D-Glucose 6-phosphate <=> D-Fructose 6-phosphate. Reaction R13199 (MUN78_06620, MUN78_03285), as in step 9 of reaction sequence 2.
3. D-Fructose 6-phosphate <=> D-Fructose 1,6-bisphosphate. ATP + D-Fructose 6-phosphate <=> ADP + D-Fructose 1,6-bisphosphate (R00756, EC 2.7.1.11). Catalysed by ATP-dependent phosphofructokinase / diphosphate-dependent phosphofructokinase: MUN78_02450.
4. D-Fructose 1,6-bisphosphate <=> Glycerone phosphate + D-Glyceraldehyde 3-phosphate (R01068, EC 4.1.2.13). Catalysed by fructose-bisphosphate aldolase, class II: fbaA (MUN78_11045).
5. Glycerone phosphate <=> D-Glyceraldehyde 3-phosphate. D-Glyceraldehyde 3-phosphate <=> Glycerone phosphate (R01015, EC 5.3.1.1). Catalysed by triosephosphate isomerase (TIM): tpiA (MUN78_06635).
6. D-Glyceraldehyde 3-phosphate <=> 3-Phospho-D-glyceroyl phosphate. D-Glyceraldehyde 3-phosphate + Orthophosphate + NAD+ <=> 3-Phospho-D-glyceroyl phosphate + NADH + H+ (R01061, EC 1.2.1.12). Catalysed by glyceraldehyde 3-phosphate dehydrogenase (phosphorylating): gap (MUN78_04930), MUN78_07400.
7. 3-Phospho-D-glyceroyl phosphate <=> 3-Phospho-D-glycerate. ATP + 3-Phospho-D-glycerate <=> ADP + 3-Phospho-D-glyceroyl phosphate (R01512, EC 2.7.2.3). Catalysed by phosphoglycerate kinase: MUN78_06640.
8. 3-Phospho-D-glycerate <=> 2-Phospho-D-glycerate. 2-Phospho-D-glycerate <=> 3-Phospho-D-glycerate (R01518, EC 5.4.2.11). Catalysed by 2,3-bisphosphoglycerate-dependent phosphoglycerate mutase: MUN78_11690.
9. 2-Phospho-D-glycerate <=> Phosphoenolpyruvate. 2-Phospho-D-glycerate <=> Phosphoenolpyruvate + H2O (R00658, EC 4.2.1.11). Catalysed by enolase 1/2/3: eno (MUN78_00910), eno (MUN78_04305).
10. Phosphoenolpyruvate <=> Pyruvate. ATP + Pyruvate <=> ADP + Phosphoenolpyruvate (R00200, EC 2.7.1.40). Catalysed by pyruvate kinase: pyk (MUN78_06030).

Reaction sequence 7
1. L-Aspartate <=> 4-Phospho-L-aspartate. ATP + L-Aspartate <=> ADP + 4-Phospho-L-aspartate (R00480, EC 2.7.2.4). Catalysed by aspartate kinase: MUN78_12750.
2. 4-Phospho-L-aspartate <=> L-Aspartate 4-semialdehyde. L-Aspartate 4-semialdehyde + Orthophosphate + NADP+ <=> 4-Phospho-L-aspartate + NADPH + H+ (R02291, EC 1.2.1.11). Catalysed by aspartate-semialdehyde dehydrogenase: MUN78_12745.
3. L-Aspartate 4-semialdehyde <=> (2S,4S)-4-Hydroxy-2,3,4,5-tetrahydrodipicolinate. L-Aspartate 4-semialdehyde + Pyruvate <=> (2S,4S)-4-Hydroxy-2,3,4,5-tetrahydrodipicolinate + H2O (R10147, EC 4.3.3.7). Catalysed by 4-hydroxy-tetrahydrodipicolinate synthase: dapA (MUN78_05075), MUN78_15020.
4. (2S,4S)-4-Hydroxy-2,3,4,5-tetrahydrodipicolinate <=> 2,3,4,5-Tetrahydrodipicolinate. 2,3,4,5-Tetrahydrodipicolinate + NAD+ + H2O <=> (2S,4S)-4-Hydroxy-2,3,4,5-tetrahydrodipicolinate + NADH + H+ (R04198, EC 1.17.1.8). Catalysed by 4-hydroxy-tetrahydrodipicolinate reductase: dapB (MUN78_05040). Alternatively: 2,3,4,5-Tetrahydrodipicolinate + NADP+ + H2O <=> (2S,4S)-4-Hydroxy-2,3,4,5-tetrahydrodipicolinate + NADPH + H+ (R04199, EC 1.17.1.8). Catalysed by 4-hydroxy-tetrahydrodipicolinate reductase: dapB.
5. 2,3,4,5-Tetrahydrodipicolinate <=> N-Succinyl-2-L-amino-6-oxoheptanedioate. Succinyl-CoA + 2,3,4,5-Tetrahydrodipicolinate + H2O <=> CoA + N-Succinyl-2-L-amino-6-oxoheptanedioate (R04365, EC 2.3.1.117). Catalysed by 2,3,4,5-tetrahydropyridine-2,6-dicarboxylate N-succinyltransferase: dapD (MUN78_05415).
6. N-Succinyl-2-L-amino-6-oxoheptanedioate <=> N-Succinyl-LL-2,6-diaminoheptanedioate. N-Succinyl-LL-2,6-diaminoheptanedioate + 2-Oxoglutarate <=> N-Succinyl-2-L-amino-6-oxoheptanedioate + L-Glutamate (R04475, EC 2.6.1.17). Catalysed by N-succinyldiaminopimelate aminotransferase: MUN78_13505.
7. N-Succinyl-LL-2,6-diaminoheptanedioate <=> LL-2,6-Diaminoheptanedioate. N-Succinyl-LL-2,6-diaminoheptanedioate + H2O <=> Succinate + LL-2,6-Diaminoheptanedioate (R02734, EC 3.5.1.18). Catalysed by succinyl-diaminopimelate desuccinylase: dapE (MUN78_05420).
8. LL-2,6-Diaminoheptanedioate <=> meso-2,6-Diaminoheptanedioate (R02735, EC 5.1.1.7). Catalysed by diaminopimelate epimerase: dapF (MUN78_05175).
9. meso-2,6-Diaminoheptanedioate <=> L-Lysine. meso-2,6-Diaminoheptanedioate <=> L-Lysine + CO2 (R00451, EC 4.1.1.20). Catalysed by diaminopimelate decarboxylase: lysA (MUN78_02860), lysA (MUN78_10515), lysA (MUN78_13735).

Reaction sequence 8
1. Oxaloacetate <=> Phosphoenolpyruvate. GTP + Oxaloacetate <=> GDP + Phosphoenolpyruvate + CO2 (R00431, EC 4.1.1.32). Catalysed by phosphoenolpyruvate carboxykinase (GTP): MUN78_04330. Alternatively: ITP + Oxaloacetate <=> IDP + Phosphoenolpyruvate + CO2 (R00726, EC 4.1.1.32). Catalysed by phosphoenolpyruvate carboxykinase (GTP): MUN78_04330.
2. Phosphoenolpyruvate <=> 2-Phospho-D-glycerate. Reaction R00658 (eno), as in step 9 of reaction sequence 6.
3. 2-Phospho-D-glycerate <=> 3-Phospho-D-glycerate. Reaction R01518 (MUN78_11690), as in step 8 of reaction sequence 6.
4. 3-Phospho-D-glycerate <=> 3-Phospho-D-glyceroyl phosphate. Reaction R01512 (MUN78_06640), as in step 7 of reaction sequence 6.
5. 3-Phospho-D-glyceroyl phosphate <=> D-Glyceraldehyde 3-phosphate. Reaction R01061 (gap, MUN78_07400), as in step 6 of reaction sequence 6.
6. D-Glyceraldehyde 3-phosphate <=> Glycerone phosphate. Reaction R01015 (tpiA), as in step 5 of reaction sequence 6.
7. Glycerone phosphate + D-Glyceraldehyde 3-phosphate <=> D-Fructose 1,6-bisphosphate. Reaction R01068 (fbaA), as in step 4 of reaction sequence 6.
8. D-Fructose 1,6-bisphosphate <=> D-Fructose 6-phosphate. D-Fructose 1,6-bisphosphate + H2O <=> D-Fructose 6-phosphate + Orthophosphate (R00762, EC 3.1.3.11). Catalysed by fructose-1,6-bisphosphatase II: glpX (MUN78_11040).

Reaction sequence 9
1. D-Glyceraldehyde 3-phosphate + Pyruvate <=> 1-Deoxy-D-xylulose 5-phosphate. Pyruvate + D-Glyceraldehyde 3-phosphate <=> 1-Deoxy-D-xylulose 5-phosphate + CO2 (R05636, EC 2.2.1.7). Catalysed by 1-deoxy-D-xylulose-5-phosphate synthase: dxs (MUN78_07255).
2. 1-Deoxy-D-xylulose 5-phosphate <=> 2-C-Methyl-D-erythritol 4-phosphate. 2-C-Methyl-D-erythritol 4-phosphate + NADP+ <=> 1-Deoxy-D-xylulose 5-phosphate + NADPH + H+ (R05688, EC 1.1.1.267). Catalysed by 1-deoxy-D-xylulose-5-phosphate reductoisomerase: MUN78_10720.
3. 2-C-Methyl-D-erythritol 4-phosphate <=> 4-(Cytidine 5'-diphospho)-2-C-methyl-D-erythritol. 2-C-Methyl-D-erythritol 4-phosphate + CTP <=> 4-(Cytidine 5'-diphospho)-2-C-methyl-D-erythritol + Diphosphate (R05633, EC 2.7.7.60). Catalysed by 2-C-methyl-D-erythritol 4-phosphate cytidylyltransferase: ispD (MUN78_12530).
4. 4-(Cytidine 5'-diphospho)-2-C-methyl-D-erythritol <=> 2-Phospho-4-(cytidine 5'-diphospho)-2-C-methyl-D-erythritol. 4-(Cytidine 5'-diphospho)-2-C-methyl-D-erythritol + ATP <=> 2-Phospho-4-(cytidine 5'-diphospho)-2-C-methyl-D-erythritol + ADP (R05634, EC 2.7.1.148). Catalysed by 4-diphosphocytidyl-2-C-methyl-D-erythritol kinase: MUN78_10320.
5. 2-Phospho-4-(cytidine 5'-diphospho)-2-C-methyl-D-erythritol <=> 2-C-Methyl-D-erythritol 2,4-cyclodiphosphate. 2-Phospho-4-(cytidine 5'-diphospho)-2-C-methyl-D-erythritol <=> 2-C-Methyl-D-erythritol 2,4-cyclodiphosphate + CMP (R05637, EC 4.6.1.12). Catalysed by 2-C-methyl-D-erythritol 2,4-cyclodiphosphate synthase: ispF (MUN78_12535).
6. 2-C-Methyl-D-erythritol 2,4-cyclodiphosphate <=> 1-Hydroxy-2-methyl-2-butenyl 4-diphosphate. 2-C-Methyl-D-erythritol 2,4-cyclodiphosphate + 2 Reduced ferredoxin <=> 1-Hydroxy-2-methyl-2-butenyl 4-diphosphate + H2O + 2 Oxidized ferredoxin (R08689, EC 1.17.7.1). Catalysed by (E)-4-hydroxy-3-methylbut-2-enyl-diphosphate synthase: ispG (MUN78_10710). Alternatively: 1-Hydroxy-2-methyl-2-butenyl 4-diphosphate + H2O + Oxidized flavodoxin <=> 2-C-Methyl-D-erythritol 2,4-cyclodiphosphate + Reduced flavodoxin (R10859, EC 1.17.7.3). Catalysed by (E)-4-hydroxy-3-methylbut-2-enyl-diphosphate synthase: ispG.
7. 1-Hydroxy-2-methyl-2-butenyl 4-diphosphate <=> Isopentenyl diphosphate. 1-Hydroxy-2-methyl-2-butenyl 4-diphosphate + 2 Reduced ferredoxin + 2 H+ <=> Isopentenyl diphosphate + 2 Oxidized ferredoxin + H2O (R05884, EC 1.17.7.4). Catalysed by 4-hydroxy-3-methylbut-2-en-1-yl diphosphate reductase: MUN78_11055.
8. Isopentenyl diphosphate <=> Dimethylallyl diphosphate (R01123, EC 5.3.3.2). Catalysed by isopentenyl-diphosphate Delta-isomerase: fni (MUN78_14070).

Reaction sequence 10
1. L-Glutamyl-tRNA(Glu) <=> (S)-4-Amino-5-oxopentanoate. L-Glutamyl-tRNA(Glu) + NADPH + H+ <=> (S)-4-Amino-5-oxopentanoate + tRNA(Glu) + NADP+ (R04109, EC 1.2.1.70). Catalysed by glutamyl-tRNA reductase: MUN78_12645.
2. (S)-4-Amino-5-oxopentanoate <=> 5-Aminolevulinate. 5-Aminolevulinate <=> (S)-4-Amino-5-oxopentanoate (R02272, EC 5.4.3.8). Catalysed by glutamate-1-semialdehyde 2,1-aminomutase: MUN78_12285, MUN78_12610.
3. 5-Aminolevulinate <=> Porphobilinogen. 2 5-Aminolevulinate <=> Porphobilinogen + 2 H2O (R00036, EC 4.2.1.24). Catalysed by porphobilinogen synthase: hemB (MUN78_12615).
4. Porphobilinogen <=> Hydroxymethylbilane. 4 Porphobilinogen + H2O <=> Hydroxymethylbilane + 4 Ammonia (R00084, EC 2.5.1.61). Catalysed by hydroxymethylbilane synthase: hemC (MUN78_12625).
5. Hydroxymethylbilane <=> Uroporphyrinogen III. Hydroxymethylbilane <=> Uroporphyrinogen III + H2O (R03165, EC 4.2.1.75). Catalysed by uroporphyrinogen-III synthase: MUN78_00030.
6. Uroporphyrinogen III <=> Coproporphyrinogen III. Uroporphyrinogen III <=> Coproporphyrinogen III + 4 CO2 (R03197, EC 4.1.1.37). Catalysed by uroporphyrinogen decarboxylase: hemE (MUN78_12640).
7. Coproporphyrinogen III <=> Coproporphyrin III. Coproporphyrinogen III + 3 Oxygen <=> Coproporphyrin III + 3 Hydrogen peroxide (R04178, EC 1.3.3.15). Catalysed by protoporphyrinogen/coproporphyrinogen III oxidase: MUN78_12630.
8. Coproporphyrin III <=> Fe-coproporphyrin III. Fe-coproporphyrin III + 2 H+ <=> Coproporphyrin III + Fe2+ (R11329, EC 4.99.1.9). Catalysed by protoporphyrin/coproporphyrin ferrochelatase: MUN78_07520.
9. Fe-coproporphyrin III <=> Heme. Fe-coproporphyrin III + 2 Hydrogen peroxide <=> Heme + 2 CO2 + 4 H2O (R11522, EC 1.3.98.5). Catalysed by hydrogen peroxide-dependent heme synthase: MUN78_07515.

Reaction sequence 11
1. ADP <=> dADP. dADP + Thioredoxin disulfide + H2O <=> Thioredoxin + ADP (R02017, EC 1.17.4.1). Catalysed by ribonucleoside-diphosphate reductase alpha chain: nrdE (MUN78_13970); ribonucleoside-diphosphate reductase beta chain: nrdF (MUN78_13965).
2. dADP <=> dATP. ATP + dADP <=> ADP + dATP (R01137, EC 2.7.4.6). Catalysed by nucleoside-diphosphate kinase: ndk (MUN78_06690).
3. New starting compound: GDP <=> dGDP. dGDP + Thioredoxin disulfide + H2O <=> GDP + Thioredoxin (R02019, EC 1.17.4.1). Catalysed by ribonucleoside-diphosphate reductase alpha chain: nrdE; ribonucleoside-diphosphate reductase beta chain: nrdF.
4. dGDP <=> dGTP. ATP + dGDP <=> ADP + dGTP (R01857, EC 2.7.4.6). Catalysed by nucleoside-diphosphate kinase: ndk.
5. New starting compound: CDP <=> dCDP. dCDP + Thioredoxin disulfide + H2O <=> Thioredoxin + CDP (R02024, EC 1.17.4.1). Catalysed by ribonucleoside-diphosphate reductase alpha chain: nrdE; ribonucleoside-diphosphate reductase beta chain: nrdF.
6. dCDP <=> dCTP. ATP + dCDP <=> ADP + dCTP (R02326, EC 2.7.4.6). Catalysed by nucleoside-diphosphate kinase: ndk.
7. New starting compound: UDP <=> dUDP. dUDP + Thioredoxin disulfide + H2O <=> Thioredoxin + UDP (R02018, EC 1.17.4.1). Catalysed by ribonucleoside-diphosphate reductase alpha chain: nrdE; ribonucleoside-diphosphate reductase beta chain: nrdF.
8. dUDP <=> dUTP. ATP + dUDP <=> ADP + dUTP (R02331, EC 2.7.4.6). Catalysed by nucleoside-diphosphate kinase: ndk.

Reaction sequence 12 (genes listed for only part of it)
1. Oxaloacetate + Propanoyl-CoA <=> 2-Methylcitrate. 2-Methylcitrate + CoA <=> Propanoyl-CoA + Oxaloacetate + H2O (R00931, EC 2.3.3.5). Catalysed by 2-methylcitrate synthase: MUN78_05350.
2. 2-Methylcitrate <=> 2-Methyl-trans-aconitate. Reaction R11263. No gene is listed for this step.
3. 2-Methyl-trans-aconitate <=> (Z)-But-2-ene-1,2,3-tricarboxylate. Reaction R11264. No gene is listed for this step.
  Alternative to steps 2-3: 2-Methylcitrate <=> (Z)-But-2-ene-1,2,3-tricarboxylate. 2-Methylcitrate <=> (Z)-But-2-ene-1,2,3-tricarboxylate + H2O (R04424, EC 4.2.1.79). Catalysed by 2-methylcitrate dehydratase: MUN78_05340.
4. (Z)-But-2-ene-1,2,3-tricarboxylate <=> (2S,3R)-3-Hydroxybutane-1,2,3-tricarboxylate. (2S,3R)-3-Hydroxybutane-1,2,3-tricarboxylate <=> (Z)-But-2-ene-1,2,3-tricarboxylate + H2O (R04425, EC 4.2.1.99). Catalysed by aconitate hydratase A / 2-methylisocitrate dehydratase: acnA.
5. (2S,3R)-3-Hydroxybutane-1,2,3-tricarboxylate <=> Succinate. (2S,3R)-3-Hydroxybutane-1,2,3-tricarboxylate <=> Pyruvate + Succinate (R00409, EC 4.1.3.30). Catalysed by isocitrate/methylisocitrate lyase: MUN78_15145; methylisocitrate lyase: prpB (MUN78_05345).
6. Succinate <=> Fumarate. Reaction R02164 (sdhA, MUN78_10765, MUN78_01670, sdhC, MUN78_01660), as in step 8 of reaction sequence 1.
7. Fumarate <=> (S)-Malate. Reaction R01082 (MUN78_11110), as in step 9 of reaction sequence 1.
8. (S)-Malate <=> Oxaloacetate. Reaction R00342 (MUN78_09100), as in step 10 of reaction sequence 1. Alternatively: Reaction R00361 (mqo), as in step 10 of reaction sequence 1.

Reaction sequence 13
1. Acetyl-CoA <=> Acetoacetyl-CoA. 2 Acetyl-CoA <=> CoA + Acetoacetyl-CoA (R00238, EC 2.3.1.16, 2.3.1.9). Catalysed by acetyl-CoA C-acetyltransferase: MUN78_00820; acetyl-CoA acyltransferase: MUN78_07245.
2. Acetoacetyl-CoA + Acetyl-CoA <=> (S)-3-Hydroxy-3-methylglutaryl-CoA. (S)-3-Hydroxy-3-methylglutaryl-CoA + CoA <=> Acetyl-CoA + H2O + Acetoacetyl-CoA (R01978, EC 2.3.3.10). Catalysed by hydroxymethylglutaryl-CoA synthase: MUN78_14080.
3. (S)-3-Hydroxy-3-methylglutaryl-CoA <=> (R)-Mevalonate. (R)-Mevalonate + CoA + 2 NADP+ <=> (S)-3-Hydroxy-3-methylglutaryl-CoA + 2 NADPH + 2 H+ (R02082, EC 1.1.1.34). Catalysed by hydroxymethylglutaryl-CoA reductase (NADPH): MUN78_14075.
4. (R)-Mevalonate <=> (R)-5-Phosphomevalonate. ATP + (R)-Mevalonate <=> ADP + (R)-5-Phosphomevalonate (R02245, EC 2.7.1.36). Catalysed by mevalonate kinase: mvk (MUN78_14055).
5. (R)-5-Phosphomevalonate <=> (R)-5-Diphosphomevalonate. ATP + (R)-5-Phosphomevalonate <=> ADP + (R)-5-Diphosphomevalonate (R03245, EC 2.7.4.2). Catalysed by phosphomevalonate kinase: MUN78_14065.
6. (R)-5-Diphosphomevalonate <=> Isopentenyl diphosphate. ATP + (R)-5-Diphosphomevalonate <=> ADP + Orthophosphate + Isopentenyl diphosphate + CO2 (R01121, EC 4.1.1.33). Catalysed by diphosphomevalonate decarboxylase: mvaD (MUN78_14060).
7. Isopentenyl diphosphate <=> Dimethylallyl diphosphate. Reaction R01123 (fni), as in step 8 of reaction sequence 9.

Reaction sequence 14
1. D-Fructose 6-phosphate <=> D-Glucosamine 6-phosphate. L-Glutamine + D-Fructose 6-phosphate <=> L-Glutamate + D-Glucosamine 6-phosphate (R00768, EC 2.6.1.16). Catalysed by glutamine---fructose-6-phosphate transaminase (isomerizing): glmS (MUN78_03850).
2. D-Glucosamine 6-phosphate <=> alpha-D-Glucosamine 1-phosphate. alpha-D-Glucosamine 1-phosphate <=> D-Glucosamine 6-phosphate (R02060, EC 5.4.2.10). Catalysed by phosphoglucosamine mutase: glmM (MUN78_03840).
3. alpha-D-Glucosamine 1-phosphate <=> N-Acetyl-alpha-D-glucosamine 1-phosphate. Acetyl-CoA + alpha-D-Glucosamine 1-phosphate <=> CoA + N-Acetyl-alpha-D-glucosamine 1-phosphate (R05332, EC 2.3.1.157). Catalysed by bifunctional UDP-N-acetylglucosamine pyrophosphorylase / glucosamine-1-phosphate N-acetyltransferase: glmU (MUN78_09880).

Name of this pathway: Metabolic pathways - Leucobacter allii
KEGG pathway lall01100
Class: Pathway map
